One subsystem of Glutamicibacter_sp_S1_bc1_testmultiplegenomes (TheMEMOLab/SalmonMicrobialGenomeAtlas_SMGA), a genome-scale metabolic model of an organism or community that the file does not name: 5 reactions and 12 genes.

reaction | equation | compartment | EC | gene rule | PMID
Aminobutyraldehyde Dehydrogenase | 4-Aminobutanal + Water + Nicotinamide adenine dinucleotide -> 4-Aminobutanoate + 2 proton + Nicotinamide adenine dinucleotide - reduced | cytosol | 1.2.1.-, 1.2.1.19, 1.2.1.3 | (Glutamicibacter_sp._S1_bc1__testmultiplegenomes.RAST.CDS.1784 or Glutamicibacter_sp._S1_bc1__testmultiplegenomes.RAST.CDS.2584 or Glutamicibacter_sp._S1_bc1__testmultiplegenomes.RAST.CDS.1389 or Glutamicibacter_sp._S1_bc1__testmultiplegenomes.RAST.CDS.2120 or Glutamicibacter_sp._S1_bc1__testmultiplegenomes.RAST.CDS.2721 or Glutamicibacter_sp._S1_bc1__testmultiplegenomes.RAST.CDS.2722 or Glutamicibacter_sp._S1_bc1__testmultiplegenomes.RAST.CDS.2121 or Glutamicibacter_sp._S1_bc1__testmultiplegenomes.RAST.CDS.2042 or Glutamicibacter_sp._S1_bc1__testmultiplegenomes.RAST.CDS.1034) or Glutamicibacter_sp._S1_bc1__testmultiplegenomes.RAST.CDS.1042 | -
4-Aminobutyraldehyde:nad[c]+ oxidoreductase | 4-Aminobutanal + Water + Nicotinamide adenine dinucleotide phosphate <-> 4-Aminobutanoate + 2 proton + Nicotinamide adenine dinucleotide phosphate - reduced | cytosol | - | Glutamicibacter_sp._S1_bc1__testmultiplegenomes.RAST.CDS.1034 or Glutamicibacter_sp._S1_bc1__testmultiplegenomes.RAST.CDS.2042 or Glutamicibacter_sp._S1_bc1__testmultiplegenomes.RAST.CDS.2121 or Glutamicibacter_sp._S1_bc1__testmultiplegenomes.RAST.CDS.2722 or Glutamicibacter_sp._S1_bc1__testmultiplegenomes.RAST.CDS.2721 or Glutamicibacter_sp._S1_bc1__testmultiplegenomes.RAST.CDS.2120 or Glutamicibacter_sp._S1_bc1__testmultiplegenomes.RAST.CDS.1389 or Glutamicibacter_sp._S1_bc1__testmultiplegenomes.RAST.CDS.2584 or Glutamicibacter_sp._S1_bc1__testmultiplegenomes.RAST.CDS.1784 | -
Aspartate 1-Decarboxylase | L-aspartate + proton -> beta-alanine + Carbon dioxide | cytosol | 4.1.1.11, 4.1.1.15 | Glutamicibacter_sp._S1_bc1__testmultiplegenomes.RAST.CDS.1200 | -
B-alanine-pyruvate aminotransferase | beta-alanine + Pyruvate <-> L-alanine + 3-oxopropanoate | cytosol | 2.6.1.18 | Glutamicibacter_sp._S1_bc1__testmultiplegenomes.RAST.CDS.1018 | -
Beta-Aminopropion Aldehyde:NAD+ Oxidoreductase | beta-Aminopropion aldehyde + Water + Nicotinamide adenine dinucleotide -> beta-alanine + 2 proton + Nicotinamide adenine dinucleotide - reduced | cytosol | - | Glutamicibacter_sp._S1_bc1__testmultiplegenomes.RAST.CDS.2121 or Glutamicibacter_sp._S1_bc1__testmultiplegenomes.RAST.CDS.2042 or Glutamicibacter_sp._S1_bc1__testmultiplegenomes.RAST.CDS.1034 or Glutamicibacter_sp._S1_bc1__testmultiplegenomes.RAST.CDS.1784 or Glutamicibacter_sp._S1_bc1__testmultiplegenomes.RAST.CDS.2584 or Glutamicibacter_sp._S1_bc1__testmultiplegenomes.RAST.CDS.1389 or Glutamicibacter_sp._S1_bc1__testmultiplegenomes.RAST.CDS.2120 or Glutamicibacter_sp._S1_bc1__testmultiplegenomes.RAST.CDS.2721 or Glutamicibacter_sp._S1_bc1__testmultiplegenomes.RAST.CDS.2722 | -

Subsystem: Beta-alanine metabolism